Path2Models BMID000000141538: Bisphenol degradation
Organism: Marinobacter aquaeolei (strain ATCC 700491 / DSM 11845 / VT8)
4 reactions and 1 gene.
The model assigns no subsystems; reactions are grouped by the KEGG pathway of their KEGG reaction, so a group may be only a fragment of its pathway. Arrows are two-way because the pipeline did not curate directions.

reaction | equation | compartment | EC | gene rule | PMID
MNXR16964_i: R06883 | H2O + 1,2-bis(4-hydroxyphenyl)propan-2-ol + NAD(+) ⇌ H(+) + NADH(2-) + bisphenol A + dioxygen | intracellular | 1.14.-.- | Maqu_1895 | -
MNXR16969_i: R06888 | H2O + 2,3-Bis(4-hydroxyphenyl)-1,2-propanediol + NAD(+) ⇌ H(+) + NADH(2-) + 2,2-bis(4-hydroxyphenyl)-1-propanol + dioxygen | intracellular | 1.14.-.- | Maqu_1895 | -
MNXR18597_i: R09102 | Bis(4-hydroxyphenyl)methane ⇌ Bis(4-hydroxyphenyl)methanol | intracellular | 1.14.-.- | Maqu_1895 | -
MNXR18599_i: R09104 | 4,4'-Dihydroxybenzophenone ⇌ 4-Hydroxyphenyl-4-hydroxybenzoate | intracellular | 1.14.-.- | Maqu_1895 | -